One subsystem of AGORA2 Lactococcus garvieae Tac2, a genome-scale metabolic model of Lactococcus garvieae Tac2, version 2.01: 91 reactions and 5 genes.
Reactions are grouped by the subsystem they have in other AGORA2 strains.

1. 2-methylpropionyl-ACPmalonyl-[acyl-carrier-protein] C-acyltransferase (decarboxylating), EC 2.3.1.41
   2-methylpropionyl-ACP,isobutyryl-ACP + proton + Malonyl-[acyl-carrier protein] => 4-methyl-3-oxo-pentanoyl-ACP + acyl carrier protein + Carbon dioxide  (cytoplasm)
   Genes: C268_RS0105030 and C268_RS0105010

2. 4-methyl-3-oxo-pentanoyl-ACPNADP+ oxidoreductase, EC 1.1.1.100
   4-methyl-3-oxo-pentanoyl-ACP + proton + Nicotinamide adenine dinucleotide phosphate - reduced <=> 4-methyl-3-hydroxy-pentanoyl-ACP + Nicotinamide adenine dinucleotide phosphate  (cytoplasm)
   Genes: C268_RS0105015 or C268_RS0104945

3. 3-methylbutanoyl-ACPmalonyl-[acyl-carrier-protein] C-acyltransferase (decarboxylating), EC 2.3.1.41
   3-methylbutanoyl-ACP,isovaleryl-ACP + proton + Malonyl-[acyl-carrier protein] => 5-methyl-3-oxo-hexanoyl-ACP + acyl carrier protein + Carbon dioxide  (cytoplasm)
   Genes: C268_RS0105010 and C268_RS0105030

4. 5-methyl-3-oxo-hexanoyl-ACPNADP+ oxidoreductase, EC 1.1.1.100
   5-methyl-3-oxo-hexanoyl-ACP + proton + Nicotinamide adenine dinucleotide phosphate - reduced <=> 5-methyl-3-hydroxy-hexanoyl-ACP + Nicotinamide adenine dinucleotide phosphate  (cytoplasm)
   Genes: C268_RS0104945 or C268_RS0105015

5. 5-methyl-3-hydroxy-hexanoyl-ACP hydro-lyase, EC 4.2.1.59
   5-methyl-3-hydroxy-hexanoyl-ACP => 5-methyl-trans-hex-2-enoyl-ACP + Water  (cytoplasm)

6. 5-methyl-trans-hex-2-enoyl-ACPNAD+ oxidoreductase (A-specific), EC 1.3.1.9
   5-methyl-trans-hex-2-enoyl-ACP + proton + Nicotinamide adenine dinucleotide - reduced => 5-methyl-hexanoyl-ACP + Nicotinamide adenine dinucleotide  (cytoplasm)
   Genes: C268_RS0102420

7. 5-methyl-hexanoyl-ACPmalonyl-[acyl-carrier-protein] C-acyltransferase (decarboxylating), EC 2.3.1.41
   5-methyl-hexanoyl-ACP + proton + Malonyl-[acyl-carrier protein] => 7-methyl-3-oxo-octanoyl-ACP + acyl carrier protein + Carbon dioxide  (cytoplasm)
   Genes: C268_RS0105030 and C268_RS0105010

8. 7-methyl-3-oxo-octanoyl-ACPNADP+ oxidoreductase, EC 1.1.1.100
   7-methyl-3-oxo-octanoyl-ACP + proton + Nicotinamide adenine dinucleotide phosphate - reduced <=> 7-methyl-3-hydroxy-octanoyl-ACP + Nicotinamide adenine dinucleotide phosphate  (cytoplasm)
   Genes: C268_RS0104945 or C268_RS0105015

9. 7-methyl-3-hydroxy-octanoyl-ACP hydro-lyase, EC 4.2.1.59
   7-methyl-3-hydroxy-octanoyl-ACP => 7-methyl-trans-oct-2-enoyl-ACP + Water  (cytoplasm)

10. 7-methyl-trans-oct-2-enoyl-ACPNAD+ oxidoreductase (A-specific), EC 1.3.1.9
   7-methyl-trans-oct-2-enoyl-ACP + proton + Nicotinamide adenine dinucleotide - reduced => 7-methyl-octanoyl-ACP + Nicotinamide adenine dinucleotide  (cytoplasm)
   Genes: C268_RS0102420

11. 7-methyl-octanoyl-ACPmalonyl-[acyl-carrier-protein] C-acyltransferase (decarboxylating), EC 2.3.1.41
   7-methyl-octanoyl-ACP + proton + Malonyl-[acyl-carrier protein] => 9-methyl-3-oxo-decanoyl-ACP + acyl carrier protein + Carbon dioxide  (cytoplasm)
   Genes: C268_RS0105030 and C268_RS0105010

12. 9-methyl-3-oxo-decanoyl-ACPNADP+ oxidoreductase, EC 1.1.1.100
   9-methyl-3-oxo-decanoyl-ACP + proton + Nicotinamide adenine dinucleotide phosphate - reduced <=> 9-methyl-3-hydroxy-decanoyl-ACP + Nicotinamide adenine dinucleotide phosphate  (cytoplasm)
   Genes: C268_RS0104945 or C268_RS0105015

13. 9-methyl-3-hydroxy-decanoyl-ACP hydro-lyase, EC 4.2.1.59
   9-methyl-3-hydroxy-decanoyl-ACP => 9-methyl-trans-dec-2-enoyl-ACP + Water  (cytoplasm)

14. 9-methyl-trans-dec-2-enoyl-ACPNAD+ oxidoreductase (A-specific), EC 1.3.1.9
   9-methyl-trans-dec-2-enoyl-ACP + proton + Nicotinamide adenine dinucleotide - reduced => 9-methyl-decanoyl-ACP + Nicotinamide adenine dinucleotide  (cytoplasm)
   Genes: C268_RS0102420

15. 9-methyl-decanoyl-ACPmalonyl-[acyl-carrier-protein] C-acyltransferase (decarboxylating), EC 2.3.1.41
   9-methyl-decanoyl-ACP + proton + Malonyl-[acyl-carrier protein] => 11-methyl-3-oxo-dodecanoyl-ACP + acyl carrier protein + Carbon dioxide  (cytoplasm)
   Genes: C268_RS0105010 and C268_RS0105030

16. 11-methyl-3-oxo-dodecanoyl-ACPNADP+ oxidoreductase, EC 1.1.1.100
   11-methyl-3-oxo-dodecanoyl-ACP + proton + Nicotinamide adenine dinucleotide phosphate - reduced <=> 11-methyl-3-hydroxy-dodecanoyl-ACP + Nicotinamide adenine dinucleotide phosphate  (cytoplasm)
   Genes: C268_RS0105015 or C268_RS0104945

17. 11-methyl-3-hydroxy-dodecanoyl-ACP hydro-lyase, EC 4.2.1.59
   11-methyl-3-hydroxy-dodecanoyl-ACP => 11-methyl-trans-dodec-2-enoyl-ACP + Water  (cytoplasm)

18. 11-methyl-trans-dodec-2-enoyl-ACPNAD+ oxidoreductase (A-specific), EC 1.3.1.9
   11-methyl-trans-dodec-2-enoyl-ACP + proton + Nicotinamide adenine dinucleotide - reduced => 11-methyl-dodecanoyl-ACP + Nicotinamide adenine dinucleotide  (cytoplasm)
   Genes: C268_RS0102420

19. 11-methyl-dodecanoyl-ACPmalonyl-[acyl-carrier-protein] C-acyltransferase (decarboxylating), EC 2.3.1.41
   11-methyl-dodecanoyl-ACP + proton + Malonyl-[acyl-carrier protein] => 13-methyl-3-oxo-tetra-decanoyl-ACP + acyl carrier protein + Carbon dioxide  (cytoplasm)
   Genes: C268_RS0105010 and C268_RS0105030

20. 13-methyl-3-oxo-tetra-decanoyl-ACPNADP+ oxidoreductase, EC 1.1.1.100
   13-methyl-3-oxo-tetra-decanoyl-ACP + proton + Nicotinamide adenine dinucleotide phosphate - reduced <=> 13-methyl-3-hydroxy-tetra-decanoyl-ACP + Nicotinamide adenine dinucleotide phosphate  (cytoplasm)
   Genes: C268_RS0104945 or C268_RS0105015

21. 13-methyl-3-hydroxy-tetra-decanoyl-ACP hydro-lyase, EC 4.2.1.59
   13-methyl-3-hydroxy-tetra-decanoyl-ACP => 13-methyl-trans-tetra-dec-2-enoyl-ACP + Water  (cytoplasm)

22. 13-methyl-trans-tetra-dec-2-enoyl-ACPNAD+ oxidoreductase (A-specific), EC 1.3.1.9
   13-methyl-trans-tetra-dec-2-enoyl-ACP + proton + Nicotinamide adenine dinucleotide - reduced => 13-methyl-tetra-decanoyl-ACP + Nicotinamide adenine dinucleotide  (cytoplasm)
   Genes: C268_RS0102420

23. 13-methyl-tetra-decanoyl-ACPmalonyl-[acyl-carrier-protein] C-acyltransferase (decarboxylating), EC 2.3.1.41
   13-methyl-tetra-decanoyl-ACP + proton + Malonyl-[acyl-carrier protein] => 15-methyl-3-oxo-hexa-decanoyl-ACP + acyl carrier protein + Carbon dioxide  (cytoplasm)
   Genes: C268_RS0105030 and C268_RS0105010

24. 15-methyl-3-oxo-hexa-decanoyl-ACPNADP+ oxidoreductase, EC 1.1.1.100
   15-methyl-3-oxo-hexa-decanoyl-ACP + proton + Nicotinamide adenine dinucleotide phosphate - reduced <=> 15-methyl-3-hydroxy-hexa-decanoyl-ACP + Nicotinamide adenine dinucleotide phosphate  (cytoplasm)
   Genes: C268_RS0105015 or C268_RS0104945

25. 15-methyl-3-hydroxy-hexa-decanoyl-ACP hydro-lyase, EC 4.2.1.59
   15-methyl-3-hydroxy-hexa-decanoyl-ACP => 15-methyl-trans-hexa-dec-2-enoyl-ACP + Water  (cytoplasm)

26. 15-methyl-trans-hexa-dec-2-enoyl-ACPNAD+ oxidoreductase (A-specific), EC 1.3.1.9
   15-methyl-trans-hexa-dec-2-enoyl-ACP + proton + Nicotinamide adenine dinucleotide - reduced => 15-methyl-hexa-decanoyl-ACP + Nicotinamide adenine dinucleotide  (cytoplasm)
   Genes: C268_RS0102420

27. 4-methyl-3-oxo-hexanoyl-ACPmalonyl-[acyl-carrier-protein] C-acyltransferase (decarboxylating), EC 2.3.1.41
   2-methylbutanoyl-ACP,2-methylbutyryl-ACP + proton + Malonyl-[acyl-carrier protein] => 4-methyl-3-oxo-hexanoyl-ACP + acyl carrier protein + Carbon dioxide  (cytoplasm)
   Genes: C268_RS0105030 and C268_RS0105010

28. 4-methyl-3-oxo-hexanoyl-ACPNADP+ oxidoreductase, EC 1.1.1.100
   4-methyl-3-oxo-hexanoyl-ACP + proton + Nicotinamide adenine dinucleotide phosphate - reduced <=> 4-methyl-3-hydroxy-hexanoyl-ACP + Nicotinamide adenine dinucleotide phosphate  (cytoplasm)
   Genes: C268_RS0104945 or C268_RS0105015

29. 4-methyl-3-hydroxy-hexanoyl-ACP hydro-lyase, EC 4.2.1.59
   4-methyl-3-hydroxy-hexanoyl-ACP => 4-methyl-trans-hex-2-enoyl-ACP + Water  (cytoplasm)

30. 4-methyl-trans-hex-2-enoyl-ACPNAD+ oxidoreductase (A-specific), EC 1.3.1.9
   4-methyl-trans-hex-2-enoyl-ACP + proton + Nicotinamide adenine dinucleotide - reduced => 4-methyl-hexanoyl-ACP + Nicotinamide adenine dinucleotide  (cytoplasm)
   Genes: C268_RS0102420

31. 4-methyl-hexanoyl-ACPmalonyl-[acyl-carrier-protein] C-acyltransferase (decarboxylating), EC 2.3.1.41
   4-methyl-hexanoyl-ACP + proton + Malonyl-[acyl-carrier protein] => 6-methyl-3-oxo-octanoyl-ACP + acyl carrier protein + Carbon dioxide  (cytoplasm)
   Genes: C268_RS0105010 and C268_RS0105030

32. 6-methyl-3-oxo-octanoyl-ACPNADP+ oxidoreductase, EC 1.1.1.100
   6-methyl-3-oxo-octanoyl-ACP + proton + Nicotinamide adenine dinucleotide phosphate - reduced <=> 6-methyl-3-hydroxy-octanoyl-ACP + Nicotinamide adenine dinucleotide phosphate  (cytoplasm)
   Genes: C268_RS0105015 or C268_RS0104945

33. 6-methyl-3-hydroxy-octanoyl-ACP hydro-lyase, EC 4.2.1.59
   6-methyl-3-hydroxy-octanoyl-ACP => 6-methyl-trans-oct-2-enoyl-ACP + Water  (cytoplasm)

34. 6-methyl-trans-oct-2-enoyl-ACPNAD+ oxidoreductase (A-specific), EC 1.3.1.9
   6-methyl-trans-oct-2-enoyl-ACP + proton + Nicotinamide adenine dinucleotide - reduced => 6-methyl-octanoyl-ACP + Nicotinamide adenine dinucleotide  (cytoplasm)
   Genes: C268_RS0102420

35. 6-methyl-octanoyl-ACPmalonyl-[acyl-carrier-protein] C-acyltransferase (decarboxylating), EC 2.3.1.41
   6-methyl-octanoyl-ACP + proton + Malonyl-[acyl-carrier protein] => 8-methyl-3-oxo-decanoyl-ACP + acyl carrier protein + Carbon dioxide  (cytoplasm)
   Genes: C268_RS0105030 and C268_RS0105010

36. 8-methyl-3-oxo-decanoyl-ACPNADP+ oxidoreductase, EC 1.1.1.100
   8-methyl-3-oxo-decanoyl-ACP + proton + Nicotinamide adenine dinucleotide phosphate - reduced <=> 8-methyl-3-hydroxy-decanoyl-ACP + Nicotinamide adenine dinucleotide phosphate  (cytoplasm)
   Genes: C268_RS0105015 or C268_RS0104945

37. 8-methyl-3-hydroxy-decanoyl-ACP hydro-lyase, EC 4.2.1.59
   8-methyl-3-hydroxy-decanoyl-ACP => 8-methyl-trans-dec-2-enoyl-ACP + Water  (cytoplasm)

38. 8-methyl-trans-dec-2-enoyl-ACPNAD+ oxidoreductase (A-specific), EC 1.3.1.9
   8-methyl-trans-dec-2-enoyl-ACP + proton + Nicotinamide adenine dinucleotide - reduced => 8-methyl-decanoyl-ACP + Nicotinamide adenine dinucleotide  (cytoplasm)
   Genes: C268_RS0102420

39. 8-methyl-decanoyl-ACPmalonyl-[acyl-carrier-protein] C-acyltransferase (decarboxylating), EC 2.3.1.41
   8-methyl-decanoyl-ACP + proton + Malonyl-[acyl-carrier protein] => 10-methyl-3-oxo-dodecanoyl-ACP + acyl carrier protein + Carbon dioxide  (cytoplasm)
   Genes: C268_RS0105010 and C268_RS0105030

40. 10-methyl-3-oxo-dodecanoyl-ACPNADP+ oxidoreductase, EC 1.1.1.100
   10-methyl-3-oxo-dodecanoyl-ACP + proton + Nicotinamide adenine dinucleotide phosphate - reduced <=> 10-methyl-3-hydroxy-dodecanoyl-ACP + Nicotinamide adenine dinucleotide phosphate  (cytoplasm)
   Genes: C268_RS0104945 or C268_RS0105015

41. 10-methyl-3-hydroxy-dodecanoyl-ACP hydro-lyase, EC 4.2.1.59
   10-methyl-3-hydroxy-dodecanoyl-ACP => 10-methyl-trans-dodec-2-enoyl-ACP + Water  (cytoplasm)

42. 10-methyl-trans-dodec-2-enoyl-ACPNAD+ oxidoreductase (A-specific), EC 1.3.1.9
   10-methyl-trans-dodec-2-enoyl-ACP + proton + Nicotinamide adenine dinucleotide - reduced => 10-methyl-dodecanoyl-ACP + Nicotinamide adenine dinucleotide  (cytoplasm)
   Genes: C268_RS0102420

43. 10-methyl-dodecanoyl-ACPmalonyl-[acyl-carrier-protein] C-acyltransferase (decarboxylating), EC 2.3.1.41
   10-methyl-dodecanoyl-ACP + proton + Malonyl-[acyl-carrier protein] => 12-methyl-3-oxo-tetra-decanoyl-ACP + acyl carrier protein + Carbon dioxide  (cytoplasm)
   Genes: C268_RS0105030 and C268_RS0105010

44. 12-methyl-3-oxo-tetra-decanoyl-ACPNADP+ oxidoreductase, EC 1.1.1.100
   12-methyl-3-oxo-tetra-decanoyl-ACP + proton + Nicotinamide adenine dinucleotide phosphate - reduced <=> 12-methyl-3-hydroxy-tetra-decanoyl-ACP + Nicotinamide adenine dinucleotide phosphate  (cytoplasm)
   Genes: C268_RS0104945 or C268_RS0105015

45. 12-methyl-3-hydroxy-tetra-decanoyl-ACP hydro-lyase, EC 4.2.1.59
   12-methyl-3-hydroxy-tetra-decanoyl-ACP => 12-methyl-trans-tetra-dec-2-enoyl-ACP + Water  (cytoplasm)

46. 12-methyl-trans-tetra-dec-2-enoyl-ACPNAD+ oxidoreductase (A-specific), EC 1.3.1.9
   12-methyl-trans-tetra-dec-2-enoyl-ACP + proton + Nicotinamide adenine dinucleotide - reduced => 12-methyl-tetra-decanoyl-ACP + Nicotinamide adenine dinucleotide  (cytoplasm)
   Genes: C268_RS0102420

47. 12-methyl-tetra-decanoyl-ACPmalonyl-[acyl-carrier-protein] C-acyltransferase (decarboxylating), EC 2.3.1.41
   12-methyl-tetra-decanoyl-ACP + proton + Malonyl-[acyl-carrier protein] => 14-methyl-3-oxo-hexa-decanoyl-ACP + acyl carrier protein + Carbon dioxide  (cytoplasm)
   Genes: C268_RS0105010 and C268_RS0105030

48. 14-methyl-3-oxo-hexa-decanoyl-ACPNADP+ oxidoreductase, EC 1.1.1.100
   14-methyl-3-oxo-hexa-decanoyl-ACP + proton + Nicotinamide adenine dinucleotide phosphate - reduced <=> 14-methyl-3-hydroxy-hexa-decanoyl-ACP + Nicotinamide adenine dinucleotide phosphate  (cytoplasm)
   Genes: C268_RS0104945 or C268_RS0105015

49. 14-methyl-3-hydroxy-hexa-decanoyl-ACP hydro-lyase, EC 4.2.1.59
   14-methyl-3-hydroxy-hexa-decanoyl-ACP => 14-methyl-trans-hexa-dec-2-enoyl-ACP + Water  (cytoplasm)

50. 14-methyl-trans-hexa-dec-2-enoyl-ACPNAD+ oxidoreductase (A-specific), EC 1.3.1.9
   14-methyl-trans-hexa-dec-2-enoyl-ACP + proton + Nicotinamide adenine dinucleotide - reduced => 14-methyl-hexa-decanoyl-ACP + Nicotinamide adenine dinucleotide  (cytoplasm)
   Genes: C268_RS0102420

51. enoyl-[acyl-carrier-protein] reductase (NADH) (n-C10:0), EC 1.3.1.9
   proton + Nicotinamide adenine dinucleotide - reduced + trans-Dec-2-enoyl-[acyl-carrier protein] => Decanoyl-ACP (n-C10:0ACP) + Nicotinamide adenine dinucleotide  (cytoplasm)
   Genes: C268_RS0102420

52. 3-oxoacyl-[acyl-carrier-protein] synthase (n-C12:0), EC 2.3.1.41
   Decanoyl-ACP (n-C10:0ACP) + proton + Malonyl-[acyl-carrier protein] => 3-Oxododecanoyl-[acyl-carrier protein] + acyl carrier protein + Carbon dioxide  (cytoplasm)
   Genes: C268_RS0105010 and C268_RS0105030

53. 3-oxoacyl-[acyl-carrier-protein] reductase (n-C12:0), EC 1.1.1.100
   3-Oxododecanoyl-[acyl-carrier protein] + proton + Nicotinamide adenine dinucleotide phosphate - reduced <=> (R)-3-Hydroxydodecanoyl-[acyl-carrier protein] + Nicotinamide adenine dinucleotide phosphate  (cytoplasm)
   Genes: C268_RS0104945 or C268_RS0105015

54. 10-methyl-trans-undec-2-enoyl-ACPNAD+ oxidoreductase (A-specific), EC 1.3.1.9
   10-methyl-trans-undec-2-enoyl-ACP + proton + Nicotinamide adenine dinucleotide - reduced => 10-methyl-undecanoyl-ACP + Nicotinamide adenine dinucleotide  (cytoplasm)
   Genes: C268_RS0102420

55. 10-methyl-undecanoyl-ACPmalonyl-[acyl-carrier-protein] C-acyltransferase (decarboxylating), EC 2.3.1.41
   10-methyl-undecanoyl-ACP + proton + Malonyl-[acyl-carrier protein] => 12-methyl-3-oxo-tridecanoyl-ACP + acyl carrier protein + Carbon dioxide  (cytoplasm)
   Genes: C268_RS0105030 and C268_RS0105010

56. 12-methyl-3-oxo-tridecanoyl-ACPNADP+ oxidoreductase, EC 1.1.1.100
   12-methyl-3-oxo-tridecanoyl-ACP + proton + Nicotinamide adenine dinucleotide phosphate - reduced <=> 12-methyl-3-hydroxy-tridecanoyl-ACP + Nicotinamide adenine dinucleotide phosphate  (cytoplasm)
   Genes: C268_RS0104945 or C268_RS0105015

57. enoyl-[acyl-carrier-protein] reductase (NADH) (n-C12:0), EC 1.3.1.9
   proton + Nicotinamide adenine dinucleotide - reduced + trans-Dodec-2-enoyl-[acyl-carrier protein] => Dodecanoyl-ACP (n-C12:0ACP) + Nicotinamide adenine dinucleotide  (cytoplasm)
   Genes: C268_RS0102420

58. 3-oxoacyl-[acyl-carrier-protein] synthase (n-C14:0), EC 2.3.1.41
   Dodecanoyl-ACP (n-C12:0ACP) + proton + Malonyl-[acyl-carrier protein] => 3-Oxotetradecanoyl-[acyl-carrier protein] + acyl carrier protein + Carbon dioxide  (cytoplasm)
   Genes: C268_RS0105030 and C268_RS0105010

59. 3-oxoacyl-[acyl-carrier-protein] reductase (n-C14:0), EC 1.1.1.100
   3-Oxotetradecanoyl-[acyl-carrier protein] + proton + Nicotinamide adenine dinucleotide phosphate - reduced <=> (R)-3-Hydroxytetradecanoyl-[acyl-carrier protein] + Nicotinamide adenine dinucleotide phosphate  (cytoplasm)
   Genes: C268_RS0105015 or C268_RS0104945

60. 12-methyl-trans-tridec-2-enoyl-ACPNAD+ oxidoreductase (A-specific), EC 1.3.1.9
   12-methyl-trans-tridec-2-enoyl-ACP + proton + Nicotinamide adenine dinucleotide - reduced => 12-methyl-tridecanoyl-ACP + Nicotinamide adenine dinucleotide  (cytoplasm)
   Genes: C268_RS0102420

61. 12-methyl-tridecanoyl-ACPmalonyl-[acyl-carrier-protein] C-acyltransferase (decarboxylating), EC 2.3.1.41
   12-methyl-tridecanoyl-ACP + proton + Malonyl-[acyl-carrier protein] => 14-methyl-3-oxo-pentadecanoyl-ACP + acyl carrier protein + Carbon dioxide  (cytoplasm)
   Genes: C268_RS0105010 and C268_RS0105030

62. 14-methyl-3-oxo-pentadecanoyl-ACPNADP+ oxidoreductase, EC 1.1.1.100
   14-methyl-3-oxo-pentadecanoyl-ACP + proton + Nicotinamide adenine dinucleotide phosphate - reduced <=> 14-methyl-3-hydroxy-pentadecanoyl-ACP + Nicotinamide adenine dinucleotide phosphate  (cytoplasm)
   Genes: C268_RS0105015 or C268_RS0104945

63. enoyl-[acyl-carrier-protein] reductase (NADH) (n-C14:0), EC 1.3.1.9
   proton + Nicotinamide adenine dinucleotide - reduced + trans-Tetradec-2-enoyl-[acyl-carrier protein] => Myristoyl-ACP (n-C14:0ACP) + Nicotinamide adenine dinucleotide  (cytoplasm)
   Genes: C268_RS0102420

64. 3-oxoacyl-[acyl-carrier-protein] synthase (n-C16:0), EC 2.3.1.41
   proton + Malonyl-[acyl-carrier protein] + Myristoyl-ACP (n-C14:0ACP) => 3-Oxohexadecanoyl-[acyl-carrier protein] + acyl carrier protein + Carbon dioxide  (cytoplasm)
   Genes: C268_RS0105010 and C268_RS0105030

65. 3-oxoacyl-[acyl-carrier-protein] reductase (n-C16:0), EC 1.1.1.100
   3-Oxohexadecanoyl-[acyl-carrier protein] + proton + Nicotinamide adenine dinucleotide phosphate - reduced <=> R-3-hydroxypalmitoyl-[acyl-carrier protein] + Nicotinamide adenine dinucleotide phosphate  (cytoplasm)
   Genes: C268_RS0105015 or C268_RS0104945

66. 14-methyl-trans-pentadec-2-enoyl-ACPNAD+ oxidoreductase (A-specific), EC 1.3.1.9
   14-methyl-trans-pentadec-2-enoyl-ACP + proton + Nicotinamide adenine dinucleotide - reduced => 14-methyl-pentadecanoyl-ACP + Nicotinamide adenine dinucleotide  (cytoplasm)
   Genes: C268_RS0102420

67. enoyl-[acyl-carrier-protein] reductase (NADH) (n-C16:0), EC 1.3.1.9
   proton + Nicotinamide adenine dinucleotide - reduced + trans-Hexadec-2-enoyl-[acyl-carrier protein] => Nicotinamide adenine dinucleotide + Palmitoyl-ACP (n-C16:0ACP)  (cytoplasm)
   Genes: C268_RS0102420

68. 3-oxoacyl-[acyl-carrier-protein] synthase (n-C18:0), EC 2.3.1.41
   proton + Malonyl-[acyl-carrier protein] + Palmitoyl-ACP (n-C16:0ACP) => 3-Oxooctadecanoyl-[acyl-carrier protein] + acyl carrier protein + Carbon dioxide  (cytoplasm)
   Genes: C268_RS0105010 and C268_RS0105030

69. 3-oxoacyl-[acyl-carrier-protein] reductase (n-C18:0), EC 1.1.1.100
   3-Oxooctadecanoyl-[acyl-carrier protein] + proton + Nicotinamide adenine dinucleotide phosphate - reduced <=> (R)-3-Hydroxyoctadecanoyl-[acyl-carrier protein] + Nicotinamide adenine dinucleotide phosphate  (cytoplasm)
   Genes: C268_RS0104945 or C268_RS0105015

70. enoyl-[acyl-carrier-protein] reductase (NADH) (n-C18:0), EC 1.3.1.9
   proton + Nicotinamide adenine dinucleotide - reduced + trans-octadec-2-enoyl-[acyl-carrier protein] => Nicotinamide adenine dinucleotide + Octadecanoyl-ACP (n-C18:0ACP)  (cytoplasm)
   Genes: C268_RS0102420

71. enoyl-[acyl-carrier-protein] reductase (NADH) (n-C4:0), EC 1.3.1.9
   But-2-enoyl-[acyl-carrier protein] + proton + Nicotinamide adenine dinucleotide - reduced => Butyryl-ACP (n-C4:0ACP) + Nicotinamide adenine dinucleotide  (cytoplasm)
   Genes: C268_RS0102420

72. 3-oxoacyl-[acyl-carrier-protein] synthase (n-C6:0), EC 2.3.1.41
   Butyryl-ACP (n-C4:0ACP) + proton + Malonyl-[acyl-carrier protein] => 3-Oxohexanoyl-[acyl-carrier protein] + acyl carrier protein + Carbon dioxide  (cytoplasm)
   Genes: C268_RS0105010 and C268_RS0105030

73. 3-oxoacyl-[acyl-carrier-protein] reductase (n-C6:0), EC 1.1.1.100
   3-Oxohexanoyl-[acyl-carrier protein] + proton + Nicotinamide adenine dinucleotide phosphate - reduced <=> (R)-3-Hydroxyhexanoyl-[acyl-carrier protein] + Nicotinamide adenine dinucleotide phosphate  (cytoplasm)
   Genes: C268_RS0104945 or C268_RS0105015

74. 4-methyl-trans-pent-2-enoyl-ACPNAD+ oxidoreductase (A-specific), EC 1.3.1.9
   4-methyl-trans-pent-2-enoyl-ACP + proton + Nicotinamide adenine dinucleotide - reduced => 4-methyl-pentanoyl-ACP + Nicotinamide adenine dinucleotide  (cytoplasm)
   Genes: C268_RS0102420

75. 4-methyl-pentanoyl-ACPmalonyl-[acyl-carrier-protein] C-acyltransferase (decarboxylating), EC 2.3.1.41
   4-methyl-pentanoyl-ACP + proton + Malonyl-[acyl-carrier protein] => 6-methyl-3-oxo-heptanoyl-ACP + acyl carrier protein + Carbon dioxide  (cytoplasm)
   Genes: C268_RS0105010 and C268_RS0105030

76. 6-methyl-3-oxo-heptanoyl-ACPNADP+ oxidoreductase, EC 1.1.1.100
   6-methyl-3-oxo-heptanoyl-ACP + proton + Nicotinamide adenine dinucleotide phosphate - reduced <=> 6-methyl-3-hydroxy-heptanoyl-ACP + Nicotinamide adenine dinucleotide phosphate  (cytoplasm)
   Genes: C268_RS0104945 or C268_RS0105015

77. enoyl-[acyl-carrier-protein] reductase (NADH) (n-C6:0), EC 1.3.1.9
   proton + Nicotinamide adenine dinucleotide - reduced + trans-Hex-2-enoyl-[acyl-carrier protein] => Hexanoyl-ACP (n-C6:0ACP) + Nicotinamide adenine dinucleotide  (cytoplasm)
   Genes: C268_RS0102420

78. 3-oxoacyl-[acyl-carrier-protein] synthase (n-C8:0), EC 2.3.1.41
   proton + Hexanoyl-ACP (n-C6:0ACP) + Malonyl-[acyl-carrier protein] => 3-Oxooctanoyl-[acyl-carrier protein] + acyl carrier protein + Carbon dioxide  (cytoplasm)
   Genes: C268_RS0105010 and C268_RS0105030

79. 3-oxoacyl-[acyl-carrier-protein] reductase (n-C8:0), EC 1.1.1.100
   3-Oxooctanoyl-[acyl-carrier protein] + proton + Nicotinamide adenine dinucleotide phosphate - reduced <=> (R)-3-Hydroxyoctanoyl-[acyl-carrier protein] + Nicotinamide adenine dinucleotide phosphate  (cytoplasm)
   Genes: C268_RS0105015 or C268_RS0104945

80. 6-methyl-trans-hept-2-enoyl-ACPNAD+ oxidoreductase (A-specific), EC 1.3.1.9
   6-methyl-trans-hept-2-enoyl-ACP + proton + Nicotinamide adenine dinucleotide - reduced => 6-methyl-heptanoyl-ACP + Nicotinamide adenine dinucleotide  (cytoplasm)
   Genes: C268_RS0102420

81. 6-methyl-heptanoyl-ACPmalonyl-[acyl-carrier-protein] C-acyltransferase (decarboxylating), EC 2.3.1.41
   6-methyl-heptanoyl-ACP + proton + Malonyl-[acyl-carrier protein] => 8-methyl-3-oxo-nonanoyl-ACP + acyl carrier protein + Carbon dioxide  (cytoplasm)
   Genes: C268_RS0105010 and C268_RS0105030

82. 8-methyl-3-oxo-nonanoyl-ACPNADP+ oxidoreductase, EC 1.1.1.100
   8-methyl-3-oxo-nonanoyl-ACP + proton + Nicotinamide adenine dinucleotide phosphate - reduced <=> 8-methyl-3-hydroxy-nonanoyl-ACP + Nicotinamide adenine dinucleotide phosphate  (cytoplasm)
   Genes: C268_RS0105015 or C268_RS0104945

83. enoyl-[acyl-carrier-protein] reductase (NADH) (n-C8:0), EC 1.3.1.9
   proton + Nicotinamide adenine dinucleotide - reduced + trans-Oct-2-enoyl-[acyl-carrier protein] => Nicotinamide adenine dinucleotide + Octanoyl-ACP (n-C8:0ACP)  (cytoplasm)
   Genes: C268_RS0102420

84. 3-oxoacyl-[acyl-carrier-protein] synthase (n-C10:0), EC 2.3.1.41
   proton + Malonyl-[acyl-carrier protein] + Octanoyl-ACP (n-C8:0ACP) => 3-Oxodecanoyl-[acyl-carrier protein] + acyl carrier protein + Carbon dioxide  (cytoplasm)
   Genes: C268_RS0105010 and C268_RS0105030

85. 3-oxoacyl-[acyl-carrier-protein] reductase (n-C10:0), EC 1.1.1.100
   3-Oxodecanoyl-[acyl-carrier protein] + proton + Nicotinamide adenine dinucleotide phosphate - reduced <=> (R)-3-Hydroxydecanoyl-[acyl-carrier protein] + Nicotinamide adenine dinucleotide phosphate  (cytoplasm)
   Genes: C268_RS0104945 or C268_RS0105015

86. 8-methyl-trans-non-2-enoyl-ACPNAD+ oxidoreductase (A-specific), EC 1.3.1.9
   8-methyl-trans-non-2-enoyl-ACP + proton + Nicotinamide adenine dinucleotide - reduced => 8-methyl-nonanoyl-ACP + Nicotinamide adenine dinucleotide  (cytoplasm)
   Genes: C268_RS0102420

87. 8-methyl-nonanoyl-ACPmalonyl-[acyl-carrier-protein] C-acyltransferase (decarboxylating), EC 2.3.1.41
   8-methyl-nonanoyl-ACP + proton + Malonyl-[acyl-carrier protein] => 10-methyl-3-oxo-undecanoyl-ACP + acyl carrier protein + Carbon dioxide  (cytoplasm)
   Genes: C268_RS0105010 and C268_RS0105030

88. 10-methyl-3-oxo-undecanoyl-ACPNADP+ oxidoreductase, EC 1.1.1.100
   10-methyl-3-oxo-undecanoyl-ACP + proton + Nicotinamide adenine dinucleotide phosphate - reduced <=> 10-methyl-3-hydroxy-undecanoyl-ACP + Nicotinamide adenine dinucleotide phosphate  (cytoplasm)
   Genes: C268_RS0105015 or C268_RS0104945

89. beta-ketoacyl-ACP synthase, EC 2.3.1.41
   Acetyl-ACP + proton + Malonyl-[acyl-carrier protein] => acyl carrier protein + Acetoacetyl-ACP + Carbon dioxide  (cytoplasm)
   Genes: C268_RS0105030 and C268_RS0105010

90. 3-oxoacyl-[acyl-carrier-protein] reductase (n-C4:0), EC 1.1.1.100
   Acetoacetyl-ACP + proton + Nicotinamide adenine dinucleotide phosphate - reduced <=> (3R)-3-Hydroxyacyl-[acyl-carrier protein] + Nicotinamide adenine dinucleotide phosphate  (cytoplasm)
   Genes: C268_RS0104945 or C268_RS0105015

91. Fatty acid biosynthesis (n-C18:0)
   Acetoacetyl-ACP + 23 proton + 7 Malonyl-[acyl-carrier protein] + 16 Nicotinamide adenine dinucleotide phosphate - reduced => 7 acyl carrier protein + 7 Carbon dioxide + 8 Water + 16 Nicotinamide adenine dinucleotide phosphate + Octadecanoyl-ACP (n-C18:0ACP)  (cytoplasm)

Genes: C268_RS0104945, C268_RS0105015, C268_RS0105010, C268_RS0105030, C268_RS0102420

Subsystem: Fatty acid synthesis